One subsystem of output (mishakula-group/BioEMMA_article), a genome-scale metabolic model of an organism or community that the file does not name: 4 reactions and 1 gene.

- NAD + 3,4,6-Trichloro-cis-1,2-dihydroxycyclohexa-3,5-diene -> H+ + NADH + 3,4,6-Trichlorocatechol in the cytosol. cis-1,2-dihydrobenzene-1,2-diol:NAD+ oxidoreductase (EC 1.3.1.19), encoded by BJKHBEAE_01163.
- NAD + 3-Chloro-cis-1,2-dihydroxycyclohexa-3,5-diene <-> H+ + NADH + 3-Chlorocatechol in the cytosol. cis-1,2-dihydrobenzene-1,2-diol:NAD+ oxidoreductase (EC 1.3.1.19), encoded by BJKHBEAE_01163.
- NAD + (1R,2S)-3,5-dichlorocyclohexa-3,5-diene-1,2-diol -> H+ + NADH + 3,5-Dichlorocatechol in the cytosol. RXN-9854 (EC 1.3.1.119), encoded by BJKHBEAE_01163.
- NAD + (1R,2S)-3,4-dichlorocyclohexa-3,5-diene-1,2-diol -> H+ + NADH + 3,4-dichlorocatechol in the cytosol. RXN-9879 (EC 1.3.1.119), encoded by BJKHBEAE_01163.

Subsystem: 1,3-dichlorobenzene degradation